One subsystem of Path2Models BMID000000141139, a genome-scale metabolic model of Stenotrophomonas maltophilia (strain R551-3): 30 reactions and 26 genes.
The model assigns no subsystems; reactions are grouped by the KEGG pathway of their KEGG reaction, so a group may be only a fragment of its pathway. Arrows are two-way because the pipeline did not curate directions.

- H2O + (2E)-Octadecenoyl-[acp] <-> 3-Hydroxyoctadecanoyl-[acp] in the intracellular. R07764 (EC 4.2.1.134), encoded by Smal_1255. KEGG R07764.
- H(+) + 3-Oxostearoyl-[acp] + NADPH <-> 3-Hydroxyoctadecanoyl-[acp] + NADP(+) in the intracellular. R07763 (EC 1.1.1.100), encoded by Smal_0872 or Smal_1707 or Smal_1727 or Smal_1809 or Smal_2069 or Smal_2168 or Smal_3069 or Smal_3830 or Smal_3909. KEGG R07763.
- H(+) + 3-oxopalmitoyl-[acyl-carrier protein] + NADPH <-> (3R)-3-Hydroxypalmitoyl-[acyl-carrier protein] + NADP(+) in the intracellular. (3R)-3-Hydroxypalmitoyl-[acyl-carrier-protein]:NADP+ oxidoreductase (EC 1.1.1.100, 2.3.1.85, 2.3.1.86), encoded by Smal_0872 or Smal_1707 or Smal_1727 or Smal_1809 or Smal_2069 or Smal_2168 or Smal_3069 or Smal_3830 or Smal_3909. KEGG R04543.
- H2O + trans-Hexadec-2-enoyl-[acp] <-> (3R)-3-Hydroxypalmitoyl-[acyl-carrier protein] in the intracellular. (3R)-3-Hydroxypalmitoyl-[acyl-carrier-protein] hydro-lyase (EC 2.3.1.85, 2.3.1.86, 4.2.1.59, 4.2.1.61), encoded by Smal_0454 or Smal_1255. KEGG R04544.
- H(+) + 3-Oxotetradecanoyl-[acp] + NADPH <-> (3R)-3-Hydroxytetradecanoyl-[acyl-carrier protein] + NADP(+) in the intracellular. (3R)-3-Hydroxytetradecanoyl-[acyl-carrier-protein]:NADP+ oxidoreductase (EC 1.1.1.100, 2.3.1.85, 2.3.1.86), encoded by Smal_0872 or Smal_1707 or Smal_1727 or Smal_1809 or Smal_2069 or Smal_2168 or Smal_3069 or Smal_3830 or Smal_3909. KEGG R04566.
- H2O + trans-Tetradec-2-enoyl-[acp] <-> (3R)-3-Hydroxytetradecanoyl-[acyl-carrier protein] in the intracellular. (3R)-3-Hydroxypalmitoyl-[acyl-carrier-protein] hydro-lyase (EC 2.3.1.85, 2.3.1.86, 4.2.1.59, 4.2.1.61), encoded by Smal_0454 or Smal_1255. KEGG R04568.
- H(+) + 3-Oxododecanoyl-[acp] + NADPH <-> (R)-3-Hydroxydodecanoyl-[acp] + NADP(+) in the intracellular. (3R)-3-Hydroxydodecanoyl-[acyl-carrier-protein]:NADP+ oxidoreductase (EC 1.1.1.100, 2.3.1.85, 2.3.1.86), encoded by Smal_0872 or Smal_1707 or Smal_1727 or Smal_1809 or Smal_2069 or Smal_2168 or Smal_3069 or Smal_3830 or Smal_3909. KEGG R04964.
- H2O + trans-Dodec-2-enoyl-[acp] <-> (R)-3-Hydroxydodecanoyl-[acp] in the intracellular. (3R)-3-Hydroxybutanoyl-[acyl-carrier-protein] hydro-lyase (EC 2.3.1.85, 2.3.1.86, 4.2.1.58, 4.2.1.59, 4.2.1.60, 4.2.1.61), encoded by Smal_0454 or Smal_1255. KEGG R04965.
- H(+) + 3-Oxodecanoyl-[acp] + NADPH <-> (3R)-3-Hydroxydecanoyl-[acyl-carrier protein] + NADP(+) in the intracellular. (3R)-3-Hydroxydecanoyl-[acyl-carrier-protein]:NADP+ oxidoreductase (EC 1.1.1.100, 2.3.1.85, 2.3.1.86), encoded by Smal_0872 or Smal_1707 or Smal_1727 or Smal_1809 or Smal_2069 or Smal_2168 or Smal_3069 or Smal_3830 or Smal_3909. KEGG R04534.
- H2O + trans-Dec-2-enoyl-[acp] <-> (3R)-3-Hydroxydecanoyl-[acyl-carrier protein] in the intracellular. (3R)-3-Hydroxybutanoyl-[acyl-carrier-protein] hydro-lyase (EC 2.3.1.85, 2.3.1.86, 4.2.1.58, 4.2.1.59, 4.2.1.60, 4.2.1.61), encoded by Smal_0454 or Smal_1255. KEGG R04535.
- H(+) + 3-Oxooctanoyl-[acp] + NADPH <-> (3R)-3-Hydroxyoctanoyl-[acyl-carrier protein] + NADP(+) in the intracellular. (3R)-3-Hydroxyoctanoyl-[acyl-carrier-protein]:NADP+ oxidoreductase (EC 1.1.1.100, 2.3.1.85, 2.3.1.86), encoded by Smal_0872 or Smal_1707 or Smal_1727 or Smal_1809 or Smal_2069 or Smal_2168 or Smal_3069 or Smal_3830 or Smal_3909. KEGG R04536.
- H2O + trans-Oct-2-enoyl-[acp] <-> (3R)-3-Hydroxyoctanoyl-[acyl-carrier protein] in the intracellular. (3R)-3-Hydroxybutanoyl-[acyl-carrier-protein] hydro-lyase (EC 2.3.1.85, 2.3.1.86, 4.2.1.58, 4.2.1.59, 4.2.1.61), encoded by Smal_0454 or Smal_1255. KEGG R04537.
- H(+) + 3-Oxohexanoyl-[acp] + NADPH <-> (R)-3-Hydroxyhexanoyl-[acp] + NADP(+) in the intracellular. (3R)-3-Hydroxyhexanoyl-[acyl-carrier-protein]:NADP+ oxidoreductase (EC 1.1.1.100, 2.3.1.85, 2.3.1.86), encoded by Smal_0872 or Smal_1707 or Smal_1727 or Smal_1809 or Smal_2069 or Smal_2168 or Smal_3069 or Smal_3830 or Smal_3909. KEGG R04953.
- H2O + trans-Hex-2-enoyl-[acp] <-> (R)-3-Hydroxyhexanoyl-[acp] in the intracellular. (3R)-3-Hydroxybutanoyl-[acyl-carrier-protein] hydro-lyase (EC 2.3.1.85, 2.3.1.86, 4.2.1.58, 4.2.1.59), encoded by Smal_0454 or Smal_1255. KEGG R04954.
- H(+) + acetoacetyl-[acyl-carrier protein] + NADPH <-> NADP(+) + (3R)-3-Hydroxybutanoyl-[acyl-carrier protein] in the intracellular. (3R)-3-Hydroxybutanoyl-[acyl-carrier protein]:NADP+ oxidoreductase (EC 1.1.1.100, 2.3.1.85, 2.3.1.86), encoded by Smal_0872 or Smal_1707 or Smal_1727 or Smal_1809 or Smal_2069 or Smal_2168 or Smal_3069 or Smal_3830 or Smal_3909. KEGG R04533.
- H2O + But-2-enoyl-[acyl-carrier protein] <-> (3R)-3-Hydroxybutanoyl-[acyl-carrier protein] in the intracellular. (3R)-3-Hydroxybutanoyl-[acyl-carrier-protein] hydro-lyase (EC 4.2.1.58, 4.2.1.59), encoded by Smal_0454 or Smal_1255. KEGG R04428.
- CoA + acetyl-[acyl-carrier protein] <-> acetyl-CoA(4-) + holo-[acyl-carrier protein] in the intracellular. acetyl-CoA:[acyl-carrier-protein] S-acetyltransferase (EC 2.3.1.179, 2.3.1.180, 2.3.1.38, 2.3.1.41, 2.3.1.85, 2.3.1.86), encoded by Smal_0167 or Smal_0869. KEGG R01624.
- CO(2) + 3-Oxostearoyl-[acp] + holo-[acyl-carrier protein] <-> carboxyacetyl-[acyl-carrier protein] + palmitoyl-[acyl-carrier protein] in the intracellular. R07762 (EC 2.3.1.179, 2.3.1.199, 2.3.1.41), encoded by Smal_0874 or Smal_3908 or Smal_0453 or Smal_3911. KEGG R07762.
- acetyl-[acyl-carrier protein] + carboxyacetyl-[acyl-carrier protein] <-> acetoacetyl-[acyl-carrier protein] + CO(2) + holo-[acyl-carrier protein] in the intracellular. Acyl-[acyl-carrier-protein]:malonyl-[acyl-carrier-protein] C-acyltransferase (decarboxylating) (EC 2.3.1.179, 2.3.1.180, 2.3.1.41, 2.3.1.85, 2.3.1.86), encoded by Smal_0167 or Smal_0869 or Smal_0453 or Smal_3911 or Smal_0874 or Smal_3908. KEGG R04355.
- CO(2) + 3-oxopalmitoyl-[acyl-carrier protein] + holo-[acyl-carrier protein] <-> carboxyacetyl-[acyl-carrier protein] + myristoyl-[acyl-carrier protein] in the intracellular. Tetradecanoyl-[acyl-carrier protein]:malonyl-[acyl-carrier-protein] C-acyltransferase (decarboxylating) (EC 2.3.1.179, 2.3.1.180, 2.3.1.41, 2.3.1.85, 2.3.1.86), encoded by Smal_0874 or Smal_3908 or Smal_0453 or Smal_3911. KEGG R04968.
- CO(2) + 3-Oxotetradecanoyl-[acp] + holo-[acyl-carrier protein] <-> carboxyacetyl-[acyl-carrier protein] + a dodecanoyl-[acp] in the intracellular. dodecanoyl-[acyl-carrier-protein]:malonyl-[acyl-carrier-protein] C-acyltransferase (decarboxylating) (EC 2.3.1.179, 2.3.1.180, 2.3.1.41, 2.3.1.85, 2.3.1.86), encoded by Smal_0874 or Smal_3908 or Smal_0453 or Smal_3911. KEGG R04726.
- H2O + a dodecanoyl-[acp] <-> H(+) + laurate + holo-[acyl-carrier protein] in the intracellular. Dodecanoyl-[acyl-carrier-protein] hydrolase (EC 3.1.2.14, 3.1.2.21), no gene assigned. KEGG R04014.
- CO(2) + 3-Oxododecanoyl-[acp] + holo-[acyl-carrier protein] <-> decanoyl-[acyl-carrier protein] + carboxyacetyl-[acyl-carrier protein] in the intracellular. Decanoyl-[acyl-carrier protein]:malonyl-[acyl-carrier-protein] C-acyltransferase (decarboxylating) (EC 2.3.1.179, 2.3.1.180, 2.3.1.41, 2.3.1.85, 2.3.1.86), encoded by Smal_0874 or Smal_3908 or Smal_0453 or Smal_3911. KEGG R04963.
- CO(2) + 3-Oxodecanoyl-[acp] + holo-[acyl-carrier protein] <-> carboxyacetyl-[acyl-carrier protein] + octanoyl-[acyl-carrier protein] in the intracellular. Octanoyl-[acyl-carrier protein]:malonyl-[acyl-carrier-protein] C-acyltransferase (decarboxylating) (EC 2.3.1.179, 2.3.1.180, 2.3.1.41, 2.3.1.85, 2.3.1.86), encoded by Smal_0874 or Smal_3908 or Smal_0453 or Smal_3911. KEGG R04960.
- CO(2) + 3-Oxooctanoyl-[acp] + holo-[acyl-carrier protein] <-> carboxyacetyl-[acyl-carrier protein] + Hexanoyl-[acp] in the intracellular. hexanoyl-[acyl-carrier protein]:malonyl-[acyl-carrier-protein] C-acyltransferase (decarboxylating) (EC 2.3.1.179, 2.3.1.180, 2.3.1.41, 2.3.1.85, 2.3.1.86), encoded by Smal_0874 or Smal_3908 or Smal_0453 or Smal_3911. KEGG R04957.
- CO(2) + 3-Oxohexanoyl-[acp] + holo-[acyl-carrier protein] <-> carboxyacetyl-[acyl-carrier protein] + Butyryl-[acp] in the intracellular. butyryl-[acyl-carrier protein]:malonyl-[acyl-carrier-protein] C-acyltransferase (decarboxylating) (EC 2.3.1.179, 2.3.1.180, 2.3.1.41, 2.3.1.85, 2.3.1.86), encoded by Smal_0874 or Smal_3908 or Smal_0453 or Smal_3911. KEGG R04952.
- CoA + carboxyacetyl-[acyl-carrier protein] <-> malonyl-CoA(5-) + holo-[acyl-carrier protein] in the intracellular. Malonyl-CoA:[acyl-carrier-protein] S-malonyltransferase (EC 2.3.1.0, 2.3.1.39, 2.3.1.85, 2.3.1.86), encoded by Smal_0871 or Smal_1075. KEGG R01626.
- H(+) + malonyl-CoA(5-) + ADP + phosphate <-> acetyl-CoA(4-) + ATP + bicarbonate in the intracellular. Acetyl-CoA:carbon-dioxide ligase (ADP-forming) (EC 6.4.1.2), encoded by Smal_1249 or Smal_2840 or Smal_3648 or Smal_3649. KEGG R00742.
- diphosphate(3-) + AMP + palmitoyl-CoA <-> palmitate + CoA + ATP in the intracellular. Palmitate:CoA ligase (AMP-forming) (EC 6.2.1.12, 6.2.1.3), encoded by Smal_1831. KEGG R01280.
- Oleoyl-[acyl-carrier protein] + 2 H2O + an oxidized electron acceptor <-> Octadecanoyl-[acyl-carrier protein] + AH2 + dioxygen in the intracellular. Acyl-[acyl-carrier-protein],hydrogen-donor:oxygen oxidoreductase (EC 1.14.19.2), encoded by Smal_0042 or Smal_1957. KEGG R03370.

Subsystem: Fatty acid biosynthesis